Pathway: Phosphonate and phosphinate metabolism - Cobetia sp. cqz5-12
KEGG pathway cobc00440
Organism: Cobetia sp. cqz5-12 (Prokaryotes > Bacteria > other Gammaproteobacteria > Cobetia)
Projected from a reference pathway through KEGG orthologs, so not all of it need apply to this organism.
Only part of this genome's gene assignments is listed here.
Class: Metabolism > Metabolism of other amino acids

[Reactions]
Phosphonoacetaldehyde => Acetaldehyde. Phosphonoacetaldehyde + H2O <=> Acetaldehyde + Orthophosphate (R00747, EC 3.11.1.1). Catalysed by phosphonoacetaldehyde hydrolase: F8A90_06940.
2-Aminoethylphosphonate => Phosphonoacetaldehyde. 2-Aminoethylphosphonate + Pyruvate <=> Phosphonoacetaldehyde + L-Alanine (R04152, EC 2.6.1.37). Catalysed by 2-aminoethylphosphonate-pyruvate transaminase: F8A90_06935.
